One subsystem of Gut microbiome atlas model msp_0125, a genome-scale metabolic model of Firmicutes bacterium CAG:24 / [Clostridium] sp. 2789STDY5834869 & 2789STDY5834922 (metagenomic species pangenome msp_0125): 11 reactions.
The model file names no subsystems; reactions are grouped by the subsystem or pathway that their identifiers have in BiGG, VMH, KEGG or MetaCyc, so a group may be only a fragment of its pathway.

1. 2,5-dioxopentanoate:NADP+ 5-oxidoreductase, EC 1.2.1.26
   H2O + NADP + 2,5-Dioxopentanoate => NADPH + 2-Oxoglutarate + 2 H+  (cytosol)

2. UTP:alpha-D-glucose-1-phosphate uridylyltransferase, EC 2.7.7.9
   UTP + Glucose-1-phosphate <=> PPi + UDP-glucose  (cytosol)

3. UDPglucose:NAD+ oxidoreductase, EC 1.1.1.22
   H2O + 2 NAD + UDP-glucose => 2 NADH + 3 H+ + UDPglucuronate  (cytosol)

4. D-xylose:NAD+ 1-oxidoreductase, EC 1.1.1.175, 1.1.1.121
   NAD + Xylose <=> NADH + H+ + D-Xylonolactone  (cytosol)

5. D-xylose:NADP+ 1-oxidoreductase, EC 1.1.1.179
   NADP + Xylose <=> NADPH + H+ + D-Xylonolactone  (cytosol)

6. ATP:D-ribulose 5-phosphotransferase, EC 2.7.1.16, 2.7.1.47
   ATP + D-Ribulose => ADP + D-Ribulose5-phosphate  (cytosol)

7. 2-Dehydro-3-deoxy-D-gluconate:NAD+ 5-oxidoreductase, EC 1.1.1.125, 1.1.1.127
   NADH + H+ + 2,5-Diketo-3-deoxy-D-gluconate => NAD + 2-keto-3-deoxygluconate  (cytosol)

8. ATP:D-xylulose 5-phosphotransferase, EC 2.7.1.17
   ATP + D-Lyxulose => ADP + D-Xylulose5-phosphate  (cytosol)

9. L-ribulose-5-phosphate 4-epimerase, EC 5.1.3.4
   L-ribulose-5-phosphate <=> D-Xylulose5-phosphate  (cytosol)

10. ATP:L-ribulose 5-phosphotransferase, EC 2.7.1.16
   ATP + L-Ribulose => ADP + L-ribulose-5-phosphate  (cytosol)

11. beta-D-Glucuronoside glucuronosohydrolase, EC 3.2.1.31
   H2O + Glucuronide => Alcohol + Glucuronate  (cytosol)

Subsystem: Pentose and glucuronate interconversions